One subsystem of universe_archaea (cdanielmachado/carveme), a genome-scale metabolic model of an organism or community that the file does not name: 288 reactions (part 2 of 2).
The model file names no subsystems; reactions are grouped by the subsystem or pathway that their identifiers have in BiGG, VMH, KEGG or MetaCyc, so a group may be only a fragment of its pathway.

141. L-glutamine transport via diffusion (extracellular to periplasm)
   L-Glutamine [extracellular space] <-> L-Glutamine [periplasm]

142. L-glutamate transport via diffusion (extracellular to periplasm)
   L-Glutamate [extracellular space] <-> L-Glutamate [periplasm]

143. Glyceraldehyde transport via diffusion (extracellular to periplasm)
   D-Glyceraldehyde [extracellular space] <-> D-Glyceraldehyde [periplasm]

144. Glycine betaine transport via diffusion (extracellular to periplasm)
   Glycine betaine [extracellular space] <-> Glycine betaine [periplasm]

145. Glycerol-2-phosphate transport via diffusion (extracellular to periplasm)
   Glycerol 2-phosphate [extracellular space] <-> Glycerol 2-phosphate [periplasm]

146. Glycerol-3-phosphate transport via diffusion (extracellular to periplasm)
   Glycerol 3-phosphate [extracellular space] <-> Glycerol 3-phosphate [periplasm]

147. D-glycerate transport via diffusion (extracellular to periplasm)
   (R)-Glycerate [extracellular space] <-> (R)-Glycerate [periplasm]

148. Glycolate transport via diffusion (extracellular to periplasm)
   Glycolate [extracellular space] <-> Glycolate [periplasm]

149. Glycerol transport via diffusion (extracellular to periplasm)
   Glycerol [extracellular space] <-> Glycerol [periplasm]

150. Glycine transport via diffusion (extracellular to periplasm)
   Glycine [extracellular space] <-> Glycine [periplasm]

151. GMP transport via diffusion (extracellular to periplasm)
   GMP [extracellular space] <-> GMP [periplasm]

152. Guanosine transport via diffusion (extracellular to periplasm)
   Guanosine [extracellular space] <-> Guanosine [periplasm]

153. Glutathione transport via diffusion (extracellular to periplasm)
   Reduced glutathione [extracellular space] <-> Reduced glutathione [periplasm]

154. GTP transport via diffusion (extracellular to periplasm)
   GTP [extracellular space] <-> GTP [periplasm]

155. Hydrogen peroxide transport via diffusion (external)
   Hydrogen peroxide [extracellular space] <-> Hydrogen peroxide [periplasm]

156. H2O transport via diffusion (extracellular to periplasm)
   H2O [extracellular space] <-> H2O [periplasm]

157. H2s transport via diffusion (extracellular to periplasm)
   Hydrogen sulfide [extracellular space] <-> Hydrogen sulfide [periplasm]

158. Hydrogen transport via diffusion (extracellular to periplasm)
   Hydrogen [extracellular space] <-> Hydrogen [periplasm]

159. 3-hydroxycinnamic acid transport via diffusion (extracellular to periplasm)
   3-hydroxycinnamic acid [extracellular space] <-> 3-hydroxycinnamic acid [periplasm]

160. Mercury (Hg+2) transport via diffusion (extracellular to periplasm)
   Mercury charged 2 [extracellular space] <-> Mercury charged 2 [periplasm]

161. L-histidine transport via diffusion (extracellular to periplasm)
   L-Histidine [extracellular space] <-> L-Histidine [periplasm]

162. L-homoserine transport via diffusion (extracellular to periplasm)
   L-Homoserine [extracellular space] <-> L-Homoserine [periplasm]

163. 3-(3-hydroxyphenyl)propionate transport via diffusion (extracellular to periplasm)
   3-(3-hydroxy-phenyl)propionate [extracellular space] <-> 3-(3-hydroxy-phenyl)propionate [periplasm]

164. Hexanoate transport via diffusion (extracellular to periplasm)
   Hexanoate (n-C6:0) [extracellular space] <-> Hexanoate (n-C6:0) [periplasm]

165. Hypoxanthine transport via diffusion (extracellular to periplasm)
   Hypoxanthine [extracellular space] <-> Hypoxanthine [periplasm]

166. Proton transport via diffusion (extracellular to periplasm)
   H+ [extracellular space] <-> H+ [periplasm]

167. Citrate transport via diffusion extracellular to periplasm
   Isocitrate [extracellular space] <-> Isocitrate [periplasm]

168. L-idonate transport via diffusion (extracellular to periplasm)
   L-Idonate [extracellular space] <-> L-Idonate [periplasm]

169. L-isoleucine transport via diffusion (extracellular to periplasm)
   L-Isoleucine [extracellular space] <-> L-Isoleucine [periplasm]

170. IMP transport via diffusion (extracellular to periplasm)
   IMP [extracellular space] <-> IMP [periplasm]

171. Indole transport via diffusion (extracellular to periplasm)
   Indole [extracellular space] <-> Indole [periplasm]

172. Inositol transport via diffusion (extracellular to periplasm)
   Myo-Inositol [extracellular space] <-> Myo-Inositol [periplasm]

173. Isethionate transport via diffusion (extracellular to periplasm)
   Isethionic acid [extracellular space] <-> Isethionic acid [periplasm]

174. Potassium transport via diffusion (extracellular to periplasm)
   Potassium [extracellular space] <-> Potassium [periplasm]

175. L-alanyl-D-glutamate transport via diffusion (extracellular to periplasm)
   L-alanine-D-glutamate [extracellular space] <-> L-alanine-D-glutamate [periplasm]

176. L-alanyl-L-glutamate transport via diffusion (extracellular to periplasm)
   L-alanine-L-glutamate [extracellular space] <-> L-alanine-L-glutamate [periplasm]

177. Lactose transport via diffusion (extracellular to periplasm)
   Lactose [extracellular space] <-> Lactose [periplasm]

178. L-leucine transport via diffusion (extracellular to periplasm)
   L-Leucine [extracellular space] <-> L-Leucine [periplasm]

179. Lipoate transport via diffusion (extracellular to periplasm)
   Lipoate [extracellular space] <-> Lipoate [periplasm]

180. L-lysine transport via diffusion (extracellular to periplasm)
   L-Lysine [extracellular space] <-> L-Lysine [periplasm]

181. L-Lyxose transport via diffusion (extracellular to periplasm)
   L-Lyxose [extracellular space] <-> L-Lyxose [periplasm]

182. L-lactate transport via diffusion (extracellular to periplasm)
   L-Lactate [extracellular space] <-> L-Lactate [periplasm]

183. D-Malate transport via diffusion (extracellular to periplasm)
   D-Malate [extracellular space] <-> D-Malate [periplasm]

184. Malate transport via diffusion (extracellular to periplasm)
   L-Malate [extracellular space] <-> L-Malate [periplasm]

185. Mannose 6-phosphate transport via diffusion (extracellular to periplasm)
   D-Mannose 6-phosphate [extracellular space] <-> D-Mannose 6-phosphate [periplasm]

186. 2-O-alpha-mannosyl-D-glycerate transport via diffusion (extracellular to periplasm)
   2(alpha-D-Mannosyl)-D-glycerate [extracellular space] <-> 2(alpha-D-Mannosyl)-D-glycerate [periplasm]

187. D-mannose transport via diffusion (extracellular to periplasm)
   D-Mannose [extracellular space] <-> D-Mannose [periplasm]

188. Melibiose transport via diffusion (extracellular to periplasm)
   Melibiose [extracellular space] <-> Melibiose [periplasm]

189. Methanol transport via diffusion (extracellular to periplasm)
   Methanol [extracellular space] <-> Methanol [periplasm]

190. D-methionine transport via diffusion (extracellular to periplasm)
   D-Methionine [extracellular space] <-> D-Methionine [periplasm]

191. L-methionine S-oxide diffusion (extracellular)
   L-Methionine Sulfoxide [extracellular space] <-> L-Methionine Sulfoxide [periplasm]

192. L-methionine R-oxide diffusion (extracellular)
   L-methionine-R-sulfoxide [extracellular space] <-> L-methionine-R-sulfoxide [periplasm]

193. L-methionine transport via diffusion (extracellular to periplasm)
   L-Methionine [extracellular space] <-> L-Methionine [periplasm]

194. Magnesium (Mg+2) transport via diffusion (extracellular to periplasm)
   Magnesium [extracellular space] <-> Magnesium [periplasm]

195. S-methyl-L-methionine transport via diffusion (extracellular to periplasm)
   S-Methyl-L-methionine [extracellular space] <-> S-Methyl-L-methionine [periplasm]

196. Mannitol transport via diffusion (extracellular to periplasm)
   D-Mannitol [extracellular space] <-> D-Mannitol [periplasm]

197. Manganese (Mn+2) transport via diffusion (extracellular to periplasm)
   Manganese [extracellular space] <-> Manganese [periplasm]

198. Molybdate transport via diffusion (extracellular to periplasm)
   Molybdate [extracellular space] <-> Molybdate [periplasm]

199. Methanesulfonate transport via diffusion (extracellular to periplasm)
   Methanesulfonate [extracellular space] <-> Methanesulfonate [periplasm]

200. Nitrious oxide transport via diffusion (extracellular to periplasm)
   Nitrous oxide [extracellular space] <-> Nitrous oxide [periplasm]

201. Nicotinic acid transport via diffusion (extracellular to periplasm)
   Nicotinate [extracellular space] <-> Nicotinate [periplasm]

202. Sodium transport via diffusion (extracellular to periplasm)
   Sodium [extracellular space] <-> Sodium [periplasm]

203. Ammonia transport via diffusion (extracellular to periplasm)
   Ammonium [extracellular space] <-> Ammonium [periplasm]

204. Nickel transport via diffusion (extracellular to periplasm)
   Nickel [extracellular space] <-> Nickel [periplasm]

205. NMN transport via diffusion (extracellular to periplasm)
   NMN [extracellular space] <-> NMN [periplasm]

206. Nitrite transport via diffusion (extracellular to periplasm)
   Nitrite [extracellular space] <-> Nitrite [periplasm]

207. Nitrate transport via diffusion (extracellular to periplasm)
   Nitrate [extracellular space] <-> Nitrate [periplasm]

208. Nitric oxide transport via diffusion (extracellular to periplasm)
   Nitric oxide [extracellular space] <-> Nitric oxide [periplasm]

209. Superoxide anion transport via diffusion (extracellular to periplasm)
   Superoxide anion [extracellular space] <-> Superoxide anion [periplasm]

210. Oxygen transport via diffusion (extracellular to periplasm)
   O2 [extracellular space] <-> O2 [periplasm]

211. Oxaloacetate transport via diffusion extracellular to periplasm, EC 5.3.2.2
   Oxaloacetate [extracellular space] <-> Oxaloacetate [periplasm]

212. Octanoate transport via diffusion (extracellular to periplasm)
   Octanoate (n-C8:0) [extracellular space] <-> Octanoate (n-C8:0) [periplasm]

213. Ornithine transport via diffusion (extracellular to periplasm)
   Ornithine [extracellular space] <-> Ornithine [periplasm]

214. Orotate transport via diffusion (extracellular to periplasm)
   Orotate [extracellular space] <-> Orotate [periplasm]

215. Phenethylacetaldehyde transport via diffusion (extracellular to periplasm)
   Phenylacetaldehyde [extracellular space] <-> Phenylacetaldehyde [periplasm]

216. Phenethylamine transport via diffusion (extracellular to periplasm)
   Phenethylamine [extracellular space] <-> Phenethylamine [periplasm]

217. Phosphoenolpyruvate transport via diffusion extracellular to periplasm
   Phosphoenolpyruvate [extracellular space] <-> Phosphoenolpyruvate [periplasm]

218. L-phenylalanine transport via diffusion (extracellular to periplasm)
   L-Phenylalanine [extracellular space] <-> L-Phenylalanine [periplasm]

219. Phosphate transport via diffusion (extracellular to periplasm)
   Phosphate [extracellular space] <-> Phosphate [periplasm]

220. Pantothenate transport via diffusion (extracellular to periplasm)
   (R)-Pantothenate [extracellular space] <-> (R)-Pantothenate [periplasm]

221. Propanal transport via diffusion (extracellular to periplasm)
   Propanal [extracellular space] <-> Propanal [periplasm]

222. Propionate transport via diffusion
   Propionate (n-C3:0) [extracellular space] <-> Propionate (n-C3:0) [periplasm]

223. 3-phenylpropionate transport via diffusion (extracellular to periplasm)
   Phenylpropanoate [extracellular space] <-> Phenylpropanoate [periplasm]

224. Phosphonate transport via diffusion (extracellular to periplasm)
   Phosphonate [extracellular space] <-> Phosphonate [periplasm]

225. L-Prolinylglycine transport via diffusion (extracellular to periplasm)
   L-Prolinylglycine [extracellular space] <-> L-Prolinylglycine [periplasm]

226. L-proline transport via diffusion (extracellular to periplasm)
   L-Proline [extracellular space] <-> L-Proline [periplasm]

227. Psicoselysine transporter via diffusion (extracellular)
   Psicoselysine [extracellular space] <-> Psicoselysine [periplasm]

228. Phospho-L-serine transport via diffusion (extracellular to periplasm)
   O-Phospho-L-serine [extracellular space] <-> O-Phospho-L-serine [periplasm]

229. Pseudouridine transport via diffusion (extracellular to periplasm)
   Pseudouridine [extracellular space] <-> Pseudouridine [periplasm]

230. Putrescine transport via diffusion (extracellular to periplasm)
   Putrescine [extracellular space] <-> Putrescine [periplasm]

231. Pyridoxamine transport via diffusion (extracellular)
   Pyridoxamine [extracellular space] <-> Pyridoxamine [periplasm]

232. Pyridoxine transport via diffusion (extracellular)
   Pyridoxine [extracellular space] <-> Pyridoxine [periplasm]

233. Pyridoxal transport via diffusion (extracellular)
   Pyridoxal [extracellular space] <-> Pyridoxal [periplasm]

234. Pyruvate transport via diffusion (extracellular to periplasm)
   Pyruvate [extracellular space] <-> Pyruvate [periplasm]

235. Quinate transport via diffusion (extracellular to periplasm)
   Quinate [extracellular space] <-> Quinate [periplasm]

236. Ribose 5-phosphate transport via diffusion (extracellular to periplasm)
   Alpha-D-Ribose 5-phosphate [extracellular space] <-> Alpha-D-Ribose 5-phosphate [periplasm]

237. Raffinose transport transport via diffusion extracellular to periplasm
   Raffinose [extracellular space] <-> Raffinose [periplasm]

238. Ribose transport via diffusion (extracellular to periplasm)
   D-Ribose [extracellular space] <-> D-Ribose [periplasm]

239. L-rhamnose transport via diffusion (extracellular to periplasm)
   L-Rhamnose [extracellular space] <-> L-Rhamnose [periplasm]

240. Salmochelin SX via diffusion extracellular to periplasm
   Salmochelin-SX [extracellular space] <-> Salmochelin-SX [periplasm]

241. D-sorbitol transport via diffusion (extracellular to periplasm)
   D-Sorbitol [extracellular space] <-> D-Sorbitol [periplasm]

242. Selenate transport via diffusion (extracellular to periplasm)
   Selenate [extracellular space] <-> Selenate [periplasm]

243. L-serine transport via diffusion (extracellular to periplasm)
   L-Serine [extracellular space] <-> L-Serine [periplasm]

244. Shikimate transport via diffusion (extracellular to periplasm)
   Shikimate [extracellular space] <-> Shikimate [periplasm]

245. Selenite transport via diffusion (extracellular to periplasm)
   Selenite [extracellular space] <-> Selenite [periplasm]

246. Sulfite transport via diffusion (extracellular to periplasm)
   Sulfite [extracellular space] <-> Sulfite [periplasm]

247. Sulfate transport via diffusion (extracellular to periplasm)
   Sulfate [extracellular space] <-> Sulfate [periplasm]

248. Spermidine transport via diffusion (extracellular to periplasm)
   Spermidine [extracellular space] <-> Spermidine [periplasm]

249. Succinate transport via diffusion (extracellular to periplasm)
   Succinate [extracellular space] <-> Succinate [periplasm]

250. Sucrose transport transport via diffusion (extracellular to periplasm)
   Sucrose [extracellular space] <-> Sucrose [periplasm]

251. Sucrose transport via permease
   Sucrose [periplasm] -> Sucrose [cytosol]

252. Sulfoaceate transport via diffusion (extracellular to periplasm)
   Sulfoacetate [extracellular space] <-> Sulfoacetate [periplasm]

253. D Tagatose transport via diffusion extracellular to periplasm
   D-Tagatose [extracellular space] <-> D-Tagatose [periplasm]

254. D-tartrate transport via diffusion (extracellular to periplasm)
   D-tartrate [extracellular space] <-> D-tartrate [periplasm]

255. Tartrate transport via diffusion (extracellular to periplasm)
   L-tartrate [extracellular space] <-> L-tartrate [periplasm]

256. Taurine transport via diffusion (extracellular to periplasm)
   Taurine [extracellular space] <-> Taurine [periplasm]

257. Thiocyanate transport via diffusion (extracellular to periplasm)
   Thiocyanate [extracellular space] <-> Thiocyanate [periplasm]

258. Tetrathionate transport via diffusion extracellular to periplasm
   Tetrathionate [extracellular space] <-> Tetrathionate [periplasm]

259. Thymidine transport via diffusion (extracellular to periplasm)
   Thymidine [extracellular space] <-> Thymidine [periplasm]

260. Thiamine transport via diffusion (extracellular to periplasm)
   Thiamin [extracellular space] <-> Thiamin [periplasm]

261. Phospho-L-threonine transport via diffusion (extracellular to periplasm)
   L-Threonine O-3-phosphate [extracellular space] <-> L-Threonine O-3-phosphate [periplasm]

262. L-threonine transport via diffusion (extracellular to periplasm)
   L-Threonine [extracellular space] <-> L-Threonine [periplasm]

263. Thymine transport via diffusion (extracellular to periplasm)
   Thymine [extracellular space] <-> Thymine [periplasm]

264. Trimethylamine N-oxide transport via diffusion (extracellular to periplasm)
   Trimethylamine N-oxide [extracellular space] <-> Trimethylamine N-oxide [periplasm]

265. Trimethylamine transport via diffusion (extracellular to periplasm)
   Trimethylamine [extracellular space] <-> Trimethylamine [periplasm]

266. Trehalose transport via diffusion (extracellular to periplasm)
   Trehalose [extracellular space] <-> Trehalose [periplasm]

267. L-tryptophan transport via diffusion (extracellular to periplasm)
   L-Tryptophan [extracellular space] <-> L-Tryptophan [periplasm]

268. Thiosulfate transport via diffusion (extracellular to periplasm)
   Thiosulfate [extracellular space] <-> Thiosulfate [periplasm]

269. Tetracycline transport via diffusion (extracellular to periplasm)
   Tetracycline [extracellular space] <-> Tetracycline [periplasm]

270. Tyramine transport via diffusion (extracellular to periplasm)
   Tyramine [extracellular space] <-> Tyramine [periplasm]

271. Phopho-L-tyrosine transport via diffusion (extracellular to periplasm)
   Phosphotyrosine [extracellular space] <-> Phosphotyrosine [periplasm]

272. L-tyrosine transport via diffusion (extracellular to periplasm)
   L-Tyrosine [extracellular space] <-> L-Tyrosine [periplasm]

273. UDP-N-acetyl-D-glucosamine transport via diffusion (extracellular to periplasm)
   UDP-N-acetyl-D-glucosamine [extracellular space] <-> UDP-N-acetyl-D-glucosamine [periplasm]

274. UDP-N-acetyl-D-galactosamine transport via diffusion (extracellular to periplasm)
   UDP-N-acetyl-D-galactosamine [extracellular space] <-> UDP-N-acetyl-D-galactosamine [periplasm]

275. UDPgalactose transport via diffusion (extracellular to periplasm)
   UDPgalactose [extracellular space] <-> UDPgalactose [periplasm]

276. UDP-D-glucuronate transport via diffusion (extracellular to periplasm)
   UDP-D-glucuronate [extracellular space] <-> UDP-D-glucuronate [periplasm]

277. UDPglucose transport via diffusion (extracellular to periplasm)
   UDPglucose [extracellular space] <-> UDPglucose [periplasm]

278. UMP transport via diffusion (extracellular to periplasm)
   UMP [extracellular space] <-> UMP [periplasm]

279. Uric acid transport
   Urate [extracellular space] <-> Urate [periplasm]

280. Uracil transport via diffusion (extracellular to periplasm)
   Uracil [extracellular space] <-> Uracil [periplasm]

281. Urea transport via diffusion (extracellular to periplasm)
   Urea [extracellular space] <-> Urea [periplasm]

282. L-valine transport via diffusion (extracellular to periplasm)
   L-Valine [extracellular space] <-> L-Valine [periplasm]

283. Xanthine transport via diffusion (extracellular to periplasm)
   Xanthine [extracellular space] <-> Xanthine [periplasm]

284. XMP transport via diffusion (extracellular to periplasm)
   Xanthosine 5'-phosphate [extracellular space] <-> Xanthosine 5'-phosphate [periplasm]

285. Xanthosine transport via diffusion (extracellular to periplasm)
   Xanthosine [extracellular space] <-> Xanthosine [periplasm]

286. L-xylulose transport via diffusion (extracellular to periplasm)
   L-Xylulose [extracellular space] <-> L-Xylulose [periplasm]

287. D-xylose transport via diffusion (extracellular to periplasm)
   D-Xylose [extracellular space] <-> D-Xylose [periplasm]

288. Zinc (Zn+2) transport via diffusion (extracellular to periplasm)
   Zinc [extracellular space] <-> Zinc [periplasm]

Subsystem: Transport, Outer Membrane Porin